Gut microbiome atlas model msp_0200: Nicotinate and nicotinamide metabolism
Organism: Anaerostipes caccae (metagenomic species pangenome msp_0200)
18 reactions.
The model file names no subsystems; reactions are grouped by the subsystem or pathway that their identifiers have in BiGG, VMH, KEGG or MetaCyc, so a group may be only a fragment of its pathway.

- H2O + NAD -> AMP + Nicotinamide ribonucleotide in the cytosol. NAD+ phosphohydrolase (EC 3.6.1.22, 3.6.1.9), no gene assigned.
- ATP + Nicotinamide ribonucleotide <-> NAD + PPi in the cytosol. ATP:nicotinamide-nucleotide adenylyltransferase (EC 2.7.7.1, 2.7.7.18), no gene assigned.
- H2O + Nicotinamide ribonucleotide -> NH3 + Nicotinate ribonucleotide in the cytosol. Nicotinamide-D-ribonucleotide amidohydrolase (EC 3.5.1.42), no gene assigned.
- PPi + Nicotinate ribonucleotide <-> H+ + PRPP + Niacin in the cytosol. Nicotinate D-ribonucleotide:pyrophosphate phosphoribosyltransferase (EC 2.4.2.11), no gene assigned.
- CO2 + PPi + Nicotinate ribonucleotide <-> 2 H+ + PRPP + Quinolinate in the cytosol. Nicotinate-nucleotide:pyrophosphate phosphoribosyltransferase (EC 2.4.2.19), no gene assigned.
- Phosphate + Nicotinate D-ribonucleoside <-> Niacin + Ribose 1-phosphate in the cytosol. Nicotinate D-ribonucleoside:orthophosphate ribosyltransferase (EC 2.4.2.1), no gene assigned.
- Phosphate + N-Ribosylnicotinamide <-> Nicotinamide + Ribose 1-phosphate in the cytosol. N-Ribosylnicotinamide:orthophosphate ribosyltransferase (EC 2.4.2.1), no gene assigned.
- H2O + Nicotinamide -> NH3 + Niacin in the cytosol. Nicotinamide amidohydrolase (EC 3.5.1.19), no gene assigned.
- ATP + Nicotinate ribonucleotide <-> PPi + Deamido-NAD in the cytosol. ATP:nicotinamide-nucleotide adenylyltransferase (EC 2.7.7.1, 2.7.7.18), no gene assigned.
- H2O + ATP + L-Glutamine + Deamido-NAD -> NAD + PPi + AMP + L-Glutamate in the cytosol. Deamido-NAD+:L-glutamine amido-ligase (AMP-forming) (EC 6.3.5.1), no gene assigned.
- H2O + Deamido-NAD -> AMP + Nicotinate ribonucleotide in the cytosol. Deamino-NAD+ nucleotidohydrolase (EC 3.6.1.9, 3.6.1.22), no gene assigned.
- H2O + Nicotinate ribonucleotide -> Phosphate + H+ + Nicotinate D-ribonucleoside in the cytosol. Nicotinate D-ribonucleotide phosphohydrolase (EC 3.1.3.5), no gene assigned.
- H2O + Nicotinamide ribonucleotide -> Phosphate + H+ + N-Ribosylnicotinamide in the cytosol. Nicotinamide ribonucleotide phosphohydrolase (EC 3.1.3.5), no gene assigned.
- H2O + N-Ribosylnicotinamide -> H+ + D-Ribose + Nicotinamide in the cytosol. N-Ribosylnicotinamide ribohydrolase (EC 3.2.2.1), no gene assigned.
- ATP + NAD -> NADP + ADP in the cytosol. ATP:NAD+ 2'-phosphotransferase (EC 2.7.1.23), no gene assigned.
- O2 + L-Aspartate -> H2O2 + H+ + Iminoaspartate in the cytosol. L-aspartate oxidase (EC 1.4.3.16), no gene assigned.
- Glycerone-phosphate + Iminoaspartate -> 2 H2O + Phosphate + H+ + Quinolinate in the cytosol. quinolinate synthase (EC 2.5.1.72), no gene assigned.
- NADPH + H+ + 6-Hydroxynicotinate -> H2O + NADP + Niacin in the cytosol. nicotinate:NADP+ 6-oxidoreductase (hydroxylating) (EC 1.17.1.5), no gene assigned.